Limonene and pinene degradation in Staphylococcus aureus (strain bovine RF122 / ET3-1)
Subsystem of Path2Models BMID000000140216, a genome-scale metabolic model of Staphylococcus aureus (strain bovine RF122 / ET3-1). It holds 3 reactions and 5 genes.
The model assigns no subsystems; reactions are grouped by the KEGG pathway of their KEGG reaction, so a group may be only a fragment of its pathway. Arrows are two-way because the pipeline did not curate directions.

- H2O + alpha-pinene oxide + NAD(+) <-> H(+) + NADH(2-) + dioxygen + alpha-pinene in the intracellular. alpha-Pinene monooxygenase (EC 1.14.13.-), encoded by SAB2181c.
- H2O + perillyl aldehyde + NAD(+) <-> 2 H(+) + NADH(2-) + perillate in the intracellular. Aldehyde:NAD+ oxidoreductase (EC 1.2.1.3), encoded by SAB0108 or SAB1857 or SAB2006c.
- CoA + 2,6-Dimethyl-5-methylene-3-oxo-heptanoyl-CoA <-> propionyl-CoA(4-) + 3-Isopropylbut-3-enoyl-CoA in the intracellular. 2,6-Dimethyl-5-methylene-3-oxo-heptanoyl-CoA C-acetyltransferase (EC 2.3.1.-), encoded by SAB0743.

Genes: SAB2181c, SAB0108, SAB1857, SAB2006c, SAB0743